One subsystem of . (ModelSEED/MicrobiomeNotebooks), a genome-scale metabolic model of Mitsuokella multacida DSM 20544: 3 reactions and 3 genes.
The model file names no subsystems; reactions are grouped by the subsystem or pathway that their identifiers have in BiGG, VMH, KEGG or MetaCyc, so a group may be only a fragment of its pathway.

1. UDP-N-acetylmuramate:L-alanine ligase (ADP-forming), EC 6.3.2.8
   ATP + L-Alanine + UDP-MurNAc -> ADP + Phosphate + H+ + UDP-N-acetylmuramoyl-L-alanine  (cytosol)
   Genes: JACGKO_02685

2. UDP-N-acetylmuramoyl-L-alanine:D-glutamate ligase(ADP-forming), EC 6.3.2.9
   ATP + D-Glutamate + UDP-N-acetylmuramoyl-L-alanine -> ADP + Phosphate + H+ + UDP-N-acetylmuramoyl-L-alanyl-D-glutamate  (cytosol)
   Genes: JACGKO_02675

3. glutamate racemase, EC 5.1.1.3
   L-Glutamate <-> D-Glutamate  (cytosol)
   Genes: JACGKO_10200

Genes: JACGKO_02685, JACGKO_02675, JACGKO_10200

Subsystem: D-Glutamine and D-glutamate metabolism